A KEGG organism pathway
Organism: Nymphaea colorata (blue-petal water lily) (Eukaryotes > Plants > Basal angiosperms > Water-lily family) (part 9 of 12)
Genes are placed on KEGG's reference pathway by orthology. The organism may not use every step.

## Further reactions
- IMP <=> Hypoxanthine. IMP + Diphosphate <=> Hypoxanthine + 5-Phospho-alpha-D-ribose 1-diphosphate (R01132, EC 2.4.2.8). Catalysed by hypoxanthine phosphoribosyltransferase: 116267609.
- Dimethylallyl diphosphate <=> tRNA containing 6-isopentenyladenosine. Dimethylallyl diphosphate + tRNA adenine <=> Diphosphate + tRNA containing 6-isopentenyladenosine (R01122, EC 2.5.1.75). Catalysed by tRNA dimethylallyltransferase: 116258478, 116267842.
- Dimethylallyl diphosphate <=> Isopentenyladenosine-5'-triphosphate. Dimethylallyl diphosphate + ATP <=> Isopentenyladenosine-5'-triphosphate + Diphosphate (R08051, EC 2.5.1.112). Catalysed by adenylate dimethylallyltransferase (cytokinin synthase): 116261136, 116264652, 116264783.
- Isopentenyladenosine-5'-triphosphate <=> trans-Zeatin riboside triphosphate. Isopentenyladenosine-5'-triphosphate + [Reduced NADPH---hemoprotein reductase] + Oxygen <=> trans-Zeatin riboside triphosphate + [Oxidized NADPH---hemoprotein reductase] + H2O (R08053). Catalysed by cytokinin trans-hydroxylase: 116259123, 116262836.
- 3-Methyl-2-oxobutanoic acid <=> [Dihydrolipoyllysine-residue (2-methylpropanoyl)transferase] S-(2-methylpropanoyl)dihydrolipoyllysine. 3-Methyl-2-oxobutanoic acid + Enzyme N6-(lipoyl)lysine <=> [Dihydrolipoyllysine-residue (2-methylpropanoyl)transferase] S-(2-methylpropanoyl)dihydrolipoyllysine + CO2 (R01701, EC 1.2.4.4). Catalysed by 2-oxoisovalerate dehydrogenase E1 component subunit alpha: 116245919; 2-oxoisovalerate dehydrogenase E1 component subunit beta: 116245228, 116245736.
- 2-Oxobutanoate <=> 2-(alpha-Hydroxypropyl)thiamine diphosphate. 2-Oxobutanoate + Thiamin diphosphate <=> 2-(alpha-Hydroxypropyl)thiamine diphosphate + CO2 (R10996, EC 1.2.4.4). Catalysed by 2-oxoisovalerate dehydrogenase E1 component subunit alpha: 116245919; 2-oxoisovalerate dehydrogenase E1 component subunit beta: 116245228, 116245736.
- 2-(alpha-Hydroxypropyl)thiamine diphosphate <=> Enzyme N6-(S-propyldihydrolipoyl)lysine. 2-(alpha-Hydroxypropyl)thiamine diphosphate + Enzyme N6-(lipoyl)lysine <=> Enzyme N6-(S-propyldihydrolipoyl)lysine + Thiamin diphosphate (R10997, EC 1.2.4.4). Catalysed by 2-oxoisovalerate dehydrogenase E1 component subunit alpha: 116245919; 2-oxoisovalerate dehydrogenase E1 component subunit beta: 116245228, 116245736.
- (S)-3-Methyl-2-oxopentanoic acid <=> [Dihydrolipoyllysine-residue (2-methylpropanoyl)transferase] S-(2-methylbutanoyl)dihydrolipoyllysine. (S)-3-Methyl-2-oxopentanoic acid + Enzyme N6-(lipoyl)lysine <=> [Dihydrolipoyllysine-residue (2-methylpropanoyl)transferase] S-(2-methylbutanoyl)dihydrolipoyllysine + CO2 (R04225, EC 1.2.4.4). Catalysed by 2-oxoisovalerate dehydrogenase E1 component subunit alpha: 116245919; 2-oxoisovalerate dehydrogenase E1 component subunit beta: 116245228, 116245736.
- (S)-2-Methylbutanoyl-CoA <=> [Dihydrolipoyllysine-residue (2-methylpropanoyl)transferase] S-(2-methylbutanoyl)dihydrolipoyllysine. (S)-2-Methylbutanoyl-CoA + Enzyme N6-(dihydrolipoyl)lysine <=> CoA + [Dihydrolipoyllysine-residue (2-methylpropanoyl)transferase] S-(2-methylbutanoyl)dihydrolipoyllysine (R03174, EC 2.3.1.168). Catalysed by 2-oxoisovalerate dehydrogenase E2 component (dihydrolipoyl transacylase): 116262551.
- alpha-D-Glucose <=> D-Fructose (R00878, EC 5.3.1.5). Catalysed by xylose isomerase: 116257420.
- D-Fructose <=> D-Fructose 6-phosphate. ATP + D-Fructose <=> ADP + D-Fructose 6-phosphate (R00760, EC 2.7.1.1, 2.7.1.4). Catalysed by hexokinase: 116248936, 116256027, 116258469, 116260477, 116264647; fructokinase: 116250591, 116257875, 116262109.
- D-Fructose 1-phosphate <=> Glycerone phosphate. D-Fructose 1-phosphate <=> Glycerone phosphate + D-Glyceraldehyde (R02568, EC 4.1.2.13). Catalysed by fructose-bisphosphate aldolase, class I: 116248331, 116248592, 116251408, 116259263, 116259725, 116261348, 116264207, 116264378.
- alpha-D-Glucose <=> beta-D-Glucose (R01602, EC 5.1.3.3). Catalysed by aldose 1-epimerase: 116256686, 116261788.
- beta-D-Glucose <=> beta-D-Glucose 6-phosphate. ATP + beta-D-Glucose <=> ADP + beta-D-Glucose 6-phosphate (R01600, EC 2.7.1.1). Catalysed by hexokinase: 116248936, 116256027, 116258469, 116260477, 116264647.
- CTP <=> CMP. CTP + H2O <=> CMP + Diphosphate (R00515, EC 3.6.1.9). Catalysed by ectonucleotide pyrophosphatase/phosphodiesterase family member 1/3: 116256814.
- CMP <=> Cytidine. CMP + H2O <=> Cytidine + Orthophosphate (R00511, EC 3.1.3.5, 3.1.3.91). Catalysed by 5'/3'-nucleotidase: 116246035, 116248273, 116256150; 7-methylguanosine nucleotidase: 116247939.
- Cytidine <=> Uridine. Cytidine + H2O <=> Uridine + Ammonia (R01878, EC 3.5.4.5). Catalysed by cytidine deaminase: 116255444, 116255621.
- Uridine <=> Uracil. Uridine + H2O <=> Uracil + D-Ribose (R01080, EC 3.2.2.3). Catalysed by uridine nucleosidase: 116245689, 116260385.
- Malonate <=> Malonyl-CoA. ATP + Malonate + CoA <=> AMP + Diphosphate + Malonyl-CoA (R12300, EC 6.2.1.76, 6.2.1.-). Catalysed by malonyl-CoA/methylmalonyl-CoA synthetase: 116245368.
- Uracil <=> Pseudouridine 5'-phosphate. Uracil + D-Ribose 5-phosphate <=> Pseudouridine 5'-phosphate + H2O (R01055, EC 4.2.1.70). Catalysed by pseudouridylate synthase: 116250035.
- CMP <=> Cytidine. ATP + Cytidine <=> ADP + CMP (R00513, EC 2.7.1.48). Catalysed by uridine kinase: 116245181, 116246890, 116250251, 116250611, 116251014, 116258488.
- CMP <=> Cytidine. UTP + Cytidine <=> UDP + CMP (R00516). Catalysed by uridine kinase: 116245181, 116246890, 116250251, 116250611, 116251014, 116258488.
- CMP <=> Cytidine. GTP + Cytidine <=> GDP + CMP (R00517, EC 2.7.1.48). Catalysed by uridine kinase: 116245181, 116246890, 116250251, 116250611, 116251014, 116258488.
- CMP <=> Cytidine. dATP + Cytidine <=> dADP + CMP (R01548). Catalysed by uridine kinase: 116245181, 116246890, 116250251, 116250611, 116251014, 116258488.
- CMP <=> Cytidine. dGTP + Cytidine <=> dGDP + CMP (R02091). Catalysed by uridine kinase: 116245181, 116246890, 116250251, 116250611, 116251014, 116258488.
- CMP <=> Cytidine. dCTP + Cytidine <=> dCDP + CMP (R02371). Catalysed by uridine kinase: 116245181, 116246890, 116250251, 116250611, 116251014, 116258488.
- CMP <=> Cytidine. dUTP + Cytidine <=> dUDP + CMP (R02372). Catalysed by uridine kinase: 116245181, 116246890, 116250251, 116250611, 116251014, 116258488.
- CTP <=> CDP. CTP + H2O <=> CDP + Orthophosphate (R00569, EC 3.6.1.5). Catalysed by apyrase: 116248661, 116259942; apyrase: 116260295.
- CDP <=> CMP. ATP + CMP <=> ADP + CDP (R00512, EC 2.7.4.14). Catalysed by UMP-CMP kinase: 116244846, 116245597, 116252146, 116252429, 116264875.
- CDP <=> CMP. CDP + H2O <=> CMP + Orthophosphate (R00514, EC 3.6.1.5). Catalysed by apyrase: 116248661, 116259942; apyrase: 116260295.
- dCTP <=> dCMP. dCTP + H2O <=> dCMP + Diphosphate (R01668, EC 3.6.1.12). Catalysed by dCTP diphosphatase: 116249852, 116266191.
- UTP <=> UDP. UTP + H2O <=> UDP + Orthophosphate (R00159, EC 3.6.1.5). Catalysed by apyrase: 116248661, 116259942; apyrase: 116260295.
- dUDP <=> dUMP. ATP + dUMP <=> ADP + dUDP (R02098, EC 2.7.4.9). Catalysed by dTMP kinase: 116251916.
- dUMP <=> dCMP. dCMP + H2O <=> dUMP + Ammonia (R01663, EC 3.5.4.12). Catalysed by dCMP deaminase: 116245584, 116248718.
- Cadaverine <=> 5-Aminopentanal. Cadaverine + H2O + Oxygen <=> 5-Aminopentanal + Ammonia + Hydrogen peroxide (R06740, EC 1.4.3.21). Catalysed by primary-amine oxidase: 116250522, 116257595.
- (S)-2,3,4,5-Tetrahydropyridine-2-carboxylate <=> L-Pipecolate. L-Pipecolate + Oxygen <=> (S)-2,3,4,5-Tetrahydropyridine-2-carboxylate + Hydrogen peroxide (R02204, EC 1.5.3.7). Catalysed by sarcosine oxidase / L-pipecolate oxidase: 116264246.
- L-Serine <=> 5,10-Methylenetetrahydromethanopterin. L-Serine + 5,6,7,8-Tetrahydromethanopterin <=> 5,10-Methylenetetrahydromethanopterin + Glycine + H2O (R09099, EC 2.1.2.1). Catalysed by glycine hydroxymethyltransferase: 116248452, 116251110, 116251372, 116253576, 116260027, 116266570, 116267271.
- Chitin <=> N-Acetyl-D-glucosamine. Chitin + H2O <=> N-Acetyl-D-glucosamine + Chitin (R01206, EC 3.2.1.14). Catalysed by chitinase: 116246987, 116248185, 116249804, 116250889, 116250907, 116251277, 116252295, 116252312, 116252972, 116253039, 116253135, 116253258, 116253260, 116253261, 116253262, 116253263, 116253265, 116253266, 116253267, 116253334, 116253392, 116253421, 116253422, 116253441, 116253516, 116253594, 116254443, 116254451, 116254462, 116254470, 116254477, 116254490, 116255456, 116262765, 116265093, 116265366, 116265377, 116266488, 116267584; basic endochitinase B: 116259878.
- Chitin <=> Chitobiose. Chitin + H2O <=> Chitobiose + Chitin (R02334, EC 3.2.1.14). Catalysed by chitinase: 116246987, 116248185, 116249804, 116250889, 116250907, 116251277, 116252295, 116252312, 116252972, 116253039, 116253135, 116253258, 116253260, 116253261, 116253262, 116253263, 116253265, 116253266, 116253267, 116253334, 116253392, 116253421, 116253422, 116253441, 116253516, 116253594, 116254443, 116254451, 116254462, 116254470, 116254477, 116254490, 116255456, 116262765, 116265093, 116265366, 116265377, 116266488, 116267584; basic endochitinase B: 116259878.
- Chitobiose <=> N-Acetyl-D-glucosamine. Chitobiose + H2O <=> 2 N-Acetyl-D-glucosamine (R00022, EC 3.2.1.52). Catalysed by hexosaminidase: 116245495, 116245496, 116256204, 116258719, 116268047.
- Uroporphyrinogen I <=> Coproporphyrinogen I. Uroporphyrinogen I <=> Coproporphyrinogen I + 4 CO2 (R04972, EC 4.1.1.37). Catalysed by uroporphyrinogen decarboxylase: 116249010, 116267087.
- Protoporphyrin <=> Magnesium protoporphyrin. ATP + Protoporphyrin + Magnesium cation + H2O <=> ADP + Orthophosphate + Magnesium protoporphyrin + 2 H+ (R03877, EC 6.6.1.1). Catalysed by magnesium chelatase subunit H: 116266924; magnesium chelatase subunit D: 116248315; magnesium chelatase subunit I: 116246319.
- Magnesium protoporphyrin <=> Magnesium protoporphyrin monomethyl ester. S-Adenosyl-L-methionine + Magnesium protoporphyrin <=> S-Adenosyl-L-homocysteine + Magnesium protoporphyrin monomethyl ester (R04237, EC 2.1.1.11). Catalysed by magnesium-protoporphyrin O-methyltransferase: 116260045.
- Links NADPH + Magnesium protoporphyrin monomethyl ester and NADP+ + Divinylprotochlorophyllide. Magnesium protoporphyrin monomethyl ester + 3 NADPH + 3 H+ + 3 Oxygen <=> Divinylprotochlorophyllide + 3 NADP+ + 5 H2O (R10068, EC 1.14.13.81). Catalysed by magnesium-protoporphyrin IX monomethyl ester (oxidative) cyclase: 116259868, 116264152.
- Protochlorophyllide <=> Chlorophyllide. Chlorophyllide + NADP+ <=> Protochlorophyllide + NADPH + H+ (R03845, EC 1.3.1.33). Catalysed by protochlorophyllide reductase: 116252384.
- Chlorophyllide <=> Chlorophyll a. Chlorophyll a + H2O <=> Chlorophyllide + Phytol (R05618, EC 3.1.1.14). Catalysed by chlorophyllase: 116246305, 116246306, 116248862, 116266274.
- Chlorophyllide <=> Chlorophyll a. Chlorophyllide + Phytyl diphosphate <=> Chlorophyll a + Diphosphate (R06284, EC 2.5.1.62). Catalysed by chlorophyll/bacteriochlorophyll a synthase: 116255104.
- Chlorophyllide <=> 7(1)-Hydroxychlorophyllide a. Chlorophyllide + Oxygen + NADPH + H+ <=> 7(1)-Hydroxychlorophyllide a + H2O + NADP+ (R08203, EC 1.14.13.122). Catalysed by chlorophyllide a oxygenase: 116246247.
- 7(1)-Hydroxychlorophyllide a <=> Chlorophyllide b. 7(1)-Hydroxychlorophyllide a + Oxygen + NADPH + H+ <=> Chlorophyllide b + 2 H2O + NADP+ (R08204, EC 1.14.13.122). Catalysed by chlorophyllide a oxygenase: 116246247.
- 7(1)-Hydroxychlorophyllide a <=> Chlorophyllide b. 7(1)-Hydroxychlorophyllide a + NAD+ <=> Chlorophyllide b + NADH + H+ (R08914, EC 1.1.1.294). Catalysed by chlorophyll(ide) b reductase: 116247689, 116256716.
- 7(1)-Hydroxychlorophyllide a <=> Chlorophyllide b. 7(1)-Hydroxychlorophyllide a + NADP+ <=> Chlorophyllide b + NADPH + H+ (R08915, EC 1.1.1.294). Catalysed by chlorophyll(ide) b reductase: 116247689, 116256716.
- Divinylprotochlorophyllide <=> Protochlorophyllide. Divinylprotochlorophyllide + NADPH + H+ <=> Protochlorophyllide + NADP+ (R06896, EC 1.3.1.75). Catalysed by divinyl chlorophyllide a 8-vinyl-reductase: 116246015, 116253899, 116253935, 116260576, 116263581.
- Heme <=> Heme O. Heme + H2O + trans,trans-Farnesyl diphosphate <=> Heme O + Diphosphate (R07411, EC 2.5.1.141). Catalysed by heme o synthase: 116266437.
- Heme O <=> Heme A. Heme O + H2O + 2 Acceptor <=> Heme A + 2 Reduced acceptor (R07412, EC 1.17.99.9). Catalysed by heme a synthase: 116259400.
- Heme <=> Biliverdin. Heme + 6 Reduced ferredoxin + 3 Oxygen + 6 H+ <=> Biliverdin + Fe2+ + CO + 6 Oxidized ferredoxin + 3 H2O (R11579, EC 1.14.15.20). Catalysed by heme oxygenase (biliverdin-producing, ferredoxin): 116249037, 116267771.
- L-Proline <=> Hydroxyproline. L-Proline + 2-Oxoglutarate + Oxygen <=> Hydroxyproline + Succinate + CO2 (R01252, EC 1.14.11.2). Catalysed by prolyl 4-hydroxylase: 116247855, 116248541, 116248827, 116249823, 116250729, 116255612, 116256001, 116256003, 116256100, 116256402, 116260031, 116265045, 116267519.
- Hydroxyproline <=> L-1-Pyrroline-3-hydroxy-5-carboxylate. Hydroxyproline + NAD+ <=> L-1-Pyrroline-3-hydroxy-5-carboxylate + NADH + H+ (R03291, EC 1.5.1.2). Catalysed by pyrroline-5-carboxylate reductase: 116258703.
- Hydroxyproline <=> L-1-Pyrroline-3-hydroxy-5-carboxylate. Hydroxyproline + NADP+ <=> L-1-Pyrroline-3-hydroxy-5-carboxylate + NADPH + H+ (R03293, EC 1.5.1.2). Catalysed by pyrroline-5-carboxylate reductase: 116258703.
- alpha-D-Ribose 1-phosphate <=> D-Ribose 5-phosphate (R01057, EC 5.4.2.2). Catalysed by phosphoglucomutase: 116247917, 116258396.
- UMP <=> UTP. UTP + H2O <=> UMP + Diphosphate (R00662, EC 3.6.1.9). Catalysed by ectonucleotide pyrophosphatase/phosphodiesterase family member 1/3: 116256814.
- UMP <=> Uridine. UMP + H2O <=> Uridine + Orthophosphate (R00963, EC 3.1.3.5). Catalysed by 5'/3'-nucleotidase: 116246035, 116248273, 116256150.
- UMP <=> Uracil. UMP + Diphosphate <=> Uracil + 5-Phospho-alpha-D-ribose 1-diphosphate (R00966, EC 2.4.2.9). Catalysed by uracil phosphoribosyltransferase: 116255468.
- UMP <=> Uridine. UTP + Uridine <=> UDP + UMP (R00967). Catalysed by uridine kinase: 116245181, 116246890, 116250251, 116250611, 116251014, 116258488.
- UMP <=> Uridine. GTP + Uridine <=> GDP + UMP (R00968, EC 2.7.1.48). Catalysed by uridine kinase: 116245181, 116246890, 116250251, 116250611, 116251014, 116258488.
- UMP <=> Uridine. ITP + Uridine <=> IDP + UMP (R00970). Catalysed by uridine kinase: 116245181, 116246890, 116250251, 116250611, 116251014, 116258488.
- UMP <=> Uridine. dGTP + Uridine <=> dGDP + UMP (R01880). Catalysed by uridine kinase: 116245181, 116246890, 116250251, 116250611, 116251014, 116258488.
- UMP <=> Uridine. dTTP + Uridine <=> dTDP + UMP (R02097). Catalysed by uridine kinase: 116245181, 116246890, 116250251, 116250611, 116251014, 116258488.
- UMP <=> Uridine. dCTP + Uridine <=> dCDP + UMP (R02327). Catalysed by uridine kinase: 116245181, 116246890, 116250251, 116250611, 116251014, 116258488.
- UMP <=> Uridine. dUTP + Uridine <=> dUDP + UMP (R02332). Catalysed by uridine kinase: 116245181, 116246890, 116250251, 116250611, 116251014, 116258488.
- Riboflavin <=> FMN. FMN + H2O <=> Riboflavin + Orthophosphate (R00548, EC 3.1.3.102, 3.1.3.2). Catalysed by tartrate-resistant acid phosphatase type 5: 116263286; FMN hydrolase / 5-amino-6-(5-phospho-D-ribitylamino)uracil phosphatase: 116250126; riboflavin kinase / FMN hydrolase: 116253715, 116265510.
- FAD <=> FMN. FAD + H2O <=> AMP + FMN (R00160, EC 3.6.1.18, 3.6.1.9). Catalysed by ectonucleotide pyrophosphatase/phosphodiesterase family member 1/3: 116256814; ADP-ribose/FAD diphosphatase: 116260270.
- Thiamin diphosphate <=> Thiamin monophosphate. Thiamin diphosphate + H2O <=> Thiamin monophosphate + Orthophosphate (R00615, EC 3.6.1.15, 3.6.1.-). Catalysed by nucleoside-triphosphatase: 116247872; ribosome biogenesis GTPase / thiamine phosphate phosphatase: 116247379.
- Thiamin diphosphate <=> Thiamin triphosphate. Thiamin diphosphate + ADP <=> Thiamin triphosphate + AMP (R11319, EC 2.7.4.3). Catalysed by adenylate kinase: 116248985, 116250017, 116250518, 116250554, 116250832, 116259787, 116268007.
- 1-Phosphatidyl-D-myo-inositol <=> Inositol 1-phosphate. 1-Phosphatidyl-D-myo-inositol + H2O <=> Inositol 1-phosphate + 1,2-Diacyl-sn-glycerol (R03332, EC 3.1.4.11, 3.1.4.3). Catalysed by phospholipase C: 116253661, 116254466, 116257303, 116258108, 116267527; phosphatidylinositol phospholipase C, delta: 116254149.
- Inositol 1-phosphate <=> myo-Inositol. Inositol 1-phosphate + H2O <=> myo-Inositol + Orthophosphate (R01185, EC 3.1.3.25). Catalysed by myo-inositol-1(or 4)-monophosphatase: 116267404; inositol-phosphate phosphatase / L-galactose 1-phosphate phosphatase: 116259296; inositol-phosphate phosphatase / L-galactose 1-phosphate phosphatase / histidinol-phosphatase: 116246642.
- myo-Inositol + CDP-diacylglycerol <=> 1-Phosphatidyl-D-myo-inositol. CDP-diacylglycerol + myo-Inositol <=> CMP + 1-Phosphatidyl-D-myo-inositol (R01802, EC 2.7.8.11). Catalysed by CDP-diacylglycerol--inositol 3-phosphatidyltransferase: 116261084.
- 1-Phosphatidyl-D-myo-inositol <=> 1-Phosphatidyl-1D-myo-inositol 3-phosphate. ATP + 1-Phosphatidyl-D-myo-inositol <=> ADP + 1-Phosphatidyl-1D-myo-inositol 3-phosphate (R03362, EC 2.7.1.137). Catalysed by phosphatidylinositol 3-kinase: 116248157.
- 1-Phosphatidyl-D-myo-inositol <=> 1-Phosphatidyl-1D-myo-inositol 3-phosphate. 1-Phosphatidyl-1D-myo-inositol 3-phosphate + H2O <=> 1-Phosphatidyl-D-myo-inositol + Orthophosphate (R03363, EC 3.1.3.67). Catalysed by phosphatidylinositol-3,4,5-trisphosphate 3-phosphatase and dual-specificity protein phosphatase PTEN: 116250528, 116260975.
- 1-Phosphatidyl-D-myo-inositol <=> 1-Phosphatidyl-1D-myo-inositol 4-phosphate. 1-Phosphatidyl-1D-myo-inositol 4-phosphate + H2O <=> 1-Phosphatidyl-D-myo-inositol + Orthophosphate (R11680, EC 3.1.3.-). Catalysed by phosphatidylinositol 4-phosphatase: 116252437, 116254468.
- (GlcN)1 (Ino(acyl)-P)1 (Man)4 (EtN)1 (P)1 <=> (GlcN)1 (Ino(acyl)-P)1 (Man)4 (EtN)2 (P)2. Phosphatidylethanolamine + G00140 <=> 1,2-Diacyl-sn-glycerol + G00141 (R05923, EC 2.7.-.-). Catalysed by GPI ethanolamine phosphate transferase 2/3 subunit F: 116267297; GPI ethanolamine phosphate transferase 3 subunit O: 116256161.
- (GlcN)1 (Ino(acyl)-P)1 (Man)4 (EtN)2 (P)2 <=> (GlcN)1 (Ino(acyl)-P)1 (Man)4 (EtN)3 (P)3. Phosphatidylethanolamine + G00141 <=> 1,2-Diacyl-sn-glycerol + G00151 (R05924, EC 2.7.-.-). Catalysed by GPI ethanolamine phosphate transferase 2/3 subunit F: 116267297; ethanolamine phosphate transferase 2 subunit G: 116263141.
- Menaquinone <=> Menaquinol. Menaquinone + H+ + NADH <=> Menaquinol + NAD+ (R02964, EC 1.6.5.2). Catalysed by NAD(P)H dehydrogenase (quinone): 116246415, 116250159, 116256029, 116256930, 116263505.
- 2-Polyprenyl-6-methoxyphenol <=> 2-Polyprenyl-6-methoxy-1,4-benzoquinone. 2-Polyprenyl-6-methoxyphenol + Oxygen <=> 2-Polyprenyl-6-methoxy-1,4-benzoquinone + H2O (R08773, EC 1.14.13.-). Catalysed by 4-hydroxy-3-polyprenylbenzoate 5-hydroxylase / 2-methoxy-6-polyprenylphenol 4-hydroxylase: 116252065.
- 2-Polyprenyl-6-methoxy-1,4-benzoquinone <=> 2-Polyprenyl-3-methyl-6-methoxy-1,4-benzoquinone. 2-Polyprenyl-6-methoxy-1,4-benzoquinone + S-Adenosyl-L-methionine <=> 2-Polyprenyl-3-methyl-6-methoxy-1,4-benzoquinone + S-Adenosyl-L-homocysteine (R08774). Catalysed by 2-methoxy-6-polyprenyl-1,4-benzoquinol methylase: 116261944.
- L-Homocysteine <=> L-Methionine. S-Methyl-L-methionine + L-Homocysteine <=> 2 L-Methionine (R11063, EC 2.1.1.10). Catalysed by homocysteine S-methyltransferase: 116248142, 116258476.
- UDP-N-acetylmuramoyl-L-alanyl-D-glutamyl-6-carboxy-L-lysyl-D-alanyl-D-alanine <=> Undecaprenyl-diphospho-N-acetylmuramoyl-L-alanyl-D-glutamyl-meso-2,6-diaminopimeloyl-D-alanyl-D-alanine. UDP-N-acetylmuramoyl-L-alanyl-D-glutamyl-6-carboxy-L-lysyl-D-alanyl-D-alanine + di-trans,poly-cis-Undecaprenyl phosphate <=> UMP + Undecaprenyl-diphospho-N-acetylmuramoyl-L-alanyl-D-glutamyl-meso-2,6-diaminopimeloyl-D-alanyl-D-alanine (R05630, EC 2.7.8.13). Catalysed by phospho-N-acetylmuramoyl-pentapeptide-transferase: 116263942.
- Undecaprenyl-diphospho-N-acetylmuramoyl-L-alanyl-D-glutamyl-meso-2,6-diaminopimeloyl-D-alanyl-D-alanine <=> Undecaprenyl-diphospho-N-acetylmuramoyl-(N-acetylglucosamine)-L-alanyl-D-glutamyl-meso-2,6-diaminopimeloyl-D-alanyl-D-alanine. Undecaprenyl-diphospho-N-acetylmuramoyl-L-alanyl-D-glutamyl-meso-2,6-diaminopimeloyl-D-alanyl-D-alanine + UDP-N-acetyl-alpha-D-glucosamine <=> Undecaprenyl-diphospho-N-acetylmuramoyl-(N-acetylglucosamine)-L-alanyl-D-glutamyl-meso-2,6-diaminopimeloyl-D-alanyl-D-alanine + UDP (R05032, EC 2.4.1.227). Catalysed by UDP-N-acetylglucosamine--N-acetylmuramyl-(pentapeptide) pyrophosphoryl-undecaprenol N-acetylglucosamine transferase: 116247144.
- UDP-glucose <=> D-Glucose 1-phosphate. UDP-glucose + H2O <=> UMP + D-Glucose 1-phosphate (R00287, EC 3.6.1.9). Catalysed by ectonucleotide pyrophosphatase/phosphodiesterase family member 1/3: 116256814.
- Sucrose <=> D-Glucose + D-Fructose. Sucrose + H2O <=> D-Fructose + D-Glucose (R00801, EC 3.2.1.20, 3.2.1.26). Catalysed by alpha-glucosidase: 116250894, 116267765; beta-fructofuranosidase: 116250099, 116252423, 116256979, 116265652, 116267253, 116267393.
- alpha,alpha-Trehalose <=> D-Glucose. alpha,alpha-Trehalose + H2O <=> 2 D-Glucose (R00010, EC 3.2.1.28). Catalysed by alpha,alpha-trehalase: 116249078.
- UDP-glucose <=> Sucrose. UDP-glucose + D-Fructose <=> UDP + Sucrose (R00806, EC 2.4.1.13). Catalysed by sucrose synthase: 116248903, 116254170, 116255119, 116257343, 116263220, 116264050.
- UDP-glucose <=> alpha,alpha'-Trehalose 6-phosphate. UDP-glucose + alpha-D-Glucose 6-phosphate <=> UDP + alpha,alpha'-Trehalose 6-phosphate (R02737, EC 2.4.1.15). Catalysed by trehalose 6-phosphate synthase/phosphatase: 116249517, 116252531, 116254295, 116256155, 116258566, 116258653, 116260218, 116265608.
- alpha,alpha'-Trehalose 6-phosphate <=> alpha,alpha-Trehalose. alpha,alpha'-Trehalose 6-phosphate + H2O <=> alpha,alpha-Trehalose + Orthophosphate (R02778, EC 3.1.3.12). Catalysed by trehalose 6-phosphate phosphatase: 116251379, 116253014, 116254858, 116259646, 116261591, 116266170; trehalose 6-phosphate synthase/phosphatase: 116249517, 116252531, 116254295, 116256155, 116258566, 116258653, 116260218, 116265608.
- Cellobiose <=> D-Glucose. Cellobiose + H2O <=> 2 D-Glucose (R00306, EC 3.2.1.21). Catalysed by beta-glucosidase: 116247791, 116254290, 116254622, 116254624, 116254820, 116255773, 116255826, 116256926, 116256928, 116258749, 116262250, 116262251; beta-glucosidase: 116247610, 116253883, 116254256, 116255140, 116259709, 116260430, 116267693; beta-glucosidase: 116264396, 116264888.
- Cellulose <=> Cellodextrin. Cellulose + H2O <=> Cellulose + Cellodextrin (R11307, EC 3.2.1.4). Catalysed by endoglucanase: 116247456, 116247783, 116249821, 116255087, 116256424, 116259144, 116259325, 116260592, 116260870, 116262394, 116263441, 116267307, 116268095.
- Cellodextrin <=> Cellobiose. Cellodextrin + (n-2) H2O <=> (n-2) D-Glucose + Cellobiose (R02887, EC 3.2.1.21). Catalysed by beta-glucosidase: 116247791, 116254290, 116254622, 116254624, 116254820, 116255773, 116255826, 116256926, 116256928, 116258749, 116262250, 116262251; beta-glucosidase: 116247610, 116253883, 116254256, 116255140, 116259709, 116260430, 116267693; beta-glucosidase: 116264396, 116264888.
- Cellodextrin <=> Cellobiose (R11308, EC 3.2.1.4). Catalysed by endoglucanase: 116247456, 116247783, 116249821, 116255087, 116256424, 116259144, 116259325, 116260592, 116260870, 116262394, 116263441, 116267307, 116268095.
- 1,3-beta-D-Glucan <=> D-Glucose. 1,3-beta-D-Glucan + H2O <=> D-Glucose + 1,3-beta-D-Glucan (R00308, EC 3.2.1.39). Catalysed by glucan endo-1,3-beta-glucosidase 1/2/3: 116245972, 116259461; glucan endo-1,3-beta-glucosidase 4: 116246201; glucan endo-1,3-beta-glucosidase 5/6: 116247947, 116266760.
- beta-D-Glucoside <=> D-Glucose. beta-D-Glucoside + H2O <=> D-Glucose + ROH (R03527, EC 3.2.1.21). Catalysed by beta-glucosidase: 116247791, 116254290, 116254622, 116254624, 116254820, 116255773, 116255826, 116256926, 116256928, 116258749, 116262250, 116262251; beta-glucosidase: 116247610, 116253883, 116254256, 116255140, 116259709, 116260430, 116267693; beta-glucosidase: 116264396, 116264888.
- UDP-glucuronate <=> UDP-apiose. UDP-glucuronate <=> UDP-apiose + CO2 (R01386). Catalysed by UDP-apiose/xylose synthase: 116264669.
- D-Glucuronolactone <=> D-Glucarate. D-Glucuronolactone + NAD+ + 2 H2O <=> D-Glucarate + NADH + H+ (R02957, EC 1.2.1.3). Catalysed by aldehyde dehydrogenase (NAD+): 116245278, 116250570, 116259855, 116266918, 116268098; aldehyde dehydrogenase family 7 member A1: 116258957.
- O-Succinyl-L-homoserine <=> 2-Oxobutanoate. O-Succinyl-L-homoserine + H2O <=> 2-Oxobutanoate + Succinate + Ammonia (R00999, EC 2.5.1.48). Catalysed by cystathionine gamma-synthase: 116259663.
- O-Succinyl-L-homoserine <=> L-Homocysteine. O-Succinyl-L-homoserine + Hydrogen sulfide <=> L-Homocysteine + Succinate (R01288, EC 2.5.1.48). Catalysed by cystathionine gamma-synthase: 116259663.
- (GlcNAc)3 (LFuc)1 (Man)3 (Asn)1 <=> (GlcNAc)3 (LFuc)2 (Man)3. GDP-L-fucose + G10770 <=> GDP + G05477 (R11318, EC 2.4.1.214). Catalysed by glycoprotein 3-alpha-L-fucosyltransferase: 116262080.
- (GlcNAc)4 (Man)3 (Asn)1 <=> (GlcNAc)4 (Man)3 (Xyl)1 (Asn)1. UDP-D-xylose + G00015 <=> UDP + G00179 (R06016, EC 2.4.2.38). Catalysed by glycoprotein 2-beta-D-xylosyltransferase: 116258686.
- (GlcNAc)4 (Man)3 (Xyl)1 (Asn)1 <=> (GlcNAc)4 (LFuc)1 (Man)3 (Xyl)1 (Asn)1. GDP-L-fucose + G00179 <=> GDP + G13056 (R09318, EC 2.4.1.214). Catalysed by glycoprotein 3-alpha-L-fucosyltransferase: 116262080.
- Indole-3-acetaldehyde <=> Indole-3-acetate. Indole-3-acetaldehyde + NAD+ + H2O <=> Indole-3-acetate + NADH + H+ (R02678, EC 1.2.1.3). Catalysed by aldehyde dehydrogenase (NAD+): 116245278, 116250570, 116259855, 116266918, 116268098; aldehyde dehydrogenase family 7 member A1: 116258957.
- Indolepyruvate <=> Indole-3-acetate. Indolepyruvate + NADPH + H+ + Oxygen <=> Indole-3-acetate + NADP+ + H2O + CO2 (R10181, EC 1.14.13.168). Catalysed by indole-3-pyruvate monooxygenase: 116246064, 116246091, 116247446, 116252266, 116255596, 116260147, 116260491, 116261322, 116264239, 116265180.
- (Indol-3-yl)acetamide <=> Indole-3-acetate. (Indol-3-yl)acetamide + H2O <=> Indole-3-acetate + Ammonia (R03096, EC 3.5.1.4). Catalysed by amidase: 116260397, 116260398, 116264241.
- L-Tryptophan <=> Indolepyruvate. L-Tryptophan + Pyruvate <=> Indolepyruvate + L-Alanine (R10180, EC 2.6.1.99). Catalysed by L-tryptophan---pyruvate aminotransferase: 116247742.
- 3-Hydroxyanthranilate <=> Cinnavalininate. 2 3-Hydroxyanthranilate + 4 Oxygen <=> Cinnavalininate + 2 Superoxide + 2 Hydrogen peroxide + 2 H+ (R02670, EC 1.11.1.6). Catalysed by catalase: 116252438, 116252439, 116268411.
- Nicotinate D-ribonucleotide <=> Nicotinate. Nicotinate D-ribonucleotide + Diphosphate + ADP + Orthophosphate <=> Nicotinate + 5-Phospho-alpha-D-ribose 1-diphosphate + ATP + H2O + H+ (R01724, EC 6.3.4.21). Catalysed by nicotinate phosphoribosyltransferase: 116260093, 116263108.
- Nicotinate <=> Nicotinamide. Nicotinamide + H2O <=> Nicotinate + Ammonia (R01268, EC 3.5.1.19). Catalysed by nicotinamidase: 116260025.
- Nicotinate D-ribonucleotide <=> Deamino-NAD+. Deamino-NAD+ + H2O <=> AMP + Nicotinate D-ribonucleotide (R03004, EC 3.6.1.22, 3.6.1.9). Catalysed by ectonucleotide pyrophosphatase/phosphodiesterase family member 1/3: 116256814; NAD+ diphosphatase: 116246073.
- Nicotinate D-ribonucleotide <=> Nicotinate D-ribonucleoside. Nicotinate D-ribonucleotide + H2O <=> Nicotinate D-ribonucleoside + Orthophosphate (R03346, EC 3.1.3.5, 3.1.3.-). Catalysed by 5'/3'-nucleotidase: 116246035, 116248273, 116256150; pyrimidine and pyridine-specific 5'-nucleotidase: 116254073, 116261888.
- Nicotinate D-ribonucleoside <=> Nicotinate. Nicotinate D-ribonucleoside + H2O <=> Nicotinate + D-Ribose (R10046, EC 3.2.2.3). Catalysed by uridine nucleosidase: 116245689, 116260385.
- NAD+ <=> NADP+. ATP + NAD+ <=> ADP + NADP+ (R00104, EC 2.7.1.23). Catalysed by NAD+ kinase: 116257374, 116260146, 116260742.
- NAD+ <=> Nicotinamide. NAD+ + Histone N6-acetyl-L-lysine + H2O <=> Nicotinamide + Histone-L-lysine + O-Acetyl-ADP-ribose + H+ (R10633, EC 2.3.1.286). Catalysed by NAD-dependent protein deacetylase/lipoamidase sirtuin 4: 116246026; NAD-dependent protein deacetylase sirtuin 6: 116251268, 116259359.
- NAD+ <=> Nicotinamide. NAD+ + Protein N6-acetyl-L-lysine + H2O <=> Nicotinamide + Protein lysine + O-Acetyl-ADP-ribose + H+ (R10634, EC 2.3.1.286). Catalysed by NAD-dependent protein deacetylase/lipoamidase sirtuin 4: 116246026; NAD-dependent protein deacetylase sirtuin 6: 116251268, 116259359.
- dGDP <=> dGTP. dGTP + Pyruvate <=> dGDP + Phosphoenolpyruvate (R01858, EC 2.7.1.40). Catalysed by pyruvate kinase: 116247777, 116250916, 116257801, 116259804, 116260745, 116263740, 116264666, 116265523, 116266354, 116267207.
- dGDP <=> dGMP. ATP + dGMP <=> ADP + dGDP (R02090, EC 2.7.4.8). Catalysed by guanylate kinase: 116247902, 116256778.
- dCDP <=> dCMP. ATP + dCMP <=> ADP + dCDP (R01665, EC 2.7.4.14). Catalysed by UMP-CMP kinase: 116244846, 116245597, 116252146, 116252429, 116264875.
- dCDP <=> dCMP. dCDP + H2O <=> dCMP + Orthophosphate (R01667, EC 3.6.1.12). Catalysed by dCTP diphosphatase: 116249852, 116266191.
- Links Enzyme N6-(lipoyl)lysine + 4-Methyl-2-oxopentanoate and [Dihydrolipoyllysine-residue (2-methylpropanoyl)transferase] S-(3-methylbutanoyl)dihydrolipoyllysine. 4-Methyl-2-oxopentanoate + Enzyme N6-(lipoyl)lysine <=> [Dihydrolipoyllysine-residue (2-methylpropanoyl)transferase] S-(3-methylbutanoyl)dihydrolipoyllysine + CO2 (R01702, EC 1.2.4.4). Catalysed by 2-oxoisovalerate dehydrogenase E1 component subunit alpha: 116245919; 2-oxoisovalerate dehydrogenase E1 component subunit beta: 116245228, 116245736.
- (22S)-22-Hydroxycampest-4-en-3-one <=> Campest-4-en-3-one. Campest-4-en-3-one + Oxygen + [Reduced NADPH---hemoprotein reductase] <=> (22S)-22-Hydroxycampest-4-en-3-one + [Oxidized NADPH---hemoprotein reductase] + H2O (R07452, EC 1.14.14.178). Catalysed by steroid 22S-hydroxylase: 116260033; steroid 22S-hydroxylase: 116249569, 116259560.
- 22alpha-Hydroxy-5alpha-campestan-3-one <=> 5alpha-Campestan-3-one. 5alpha-Campestan-3-one + Oxygen + [Reduced NADPH---hemoprotein reductase] <=> 22alpha-Hydroxy-5alpha-campestan-3-one + [Oxidized NADPH---hemoprotein reductase] + H2O (R07453, EC 1.14.14.178). Catalysed by steroid 22S-hydroxylase: 116260033; steroid 22S-hydroxylase: 116249569, 116259560.
- 5alpha-Campestan-3-one <=> Campest-4-en-3-one. Campest-4-en-3-one + NADPH + H+ <=> 5alpha-Campestan-3-one + NADP+ (R07429, EC 1.3.1.22). Catalysed by steroid 5-alpha-reductase: 116256676.
- 6-Deoxoteasterone <=> 6-Deoxocathasterone. 6-Deoxocathasterone + Oxygen <=> 6-Deoxoteasterone + H2O (R07448, EC 1.14.-.-). Catalysed by 3-epi-6-deoxocathasterone 23-monooxygenase: 116256449, 116256903.
- 3-Dehydro-6-deoxoteasterone <=> 6-Deoxoteasterone. 6-Deoxoteasterone + [Reduced NADPH---hemoprotein reductase] + Oxygen <=> 3-Dehydro-6-deoxoteasterone + [Oxidized NADPH---hemoprotein reductase] + 2 H2O (R12965, EC 1.14.19.79). Catalysed by 3beta,22alpha-dihydroxysteroid 3-dehydrogenase: 116253817, 116256159.

The pathway described above: Metabolic pathways - Nymphaea colorata (blue-petal water lily)
KEGG pathway ncol01100
